Anthocyanin biosynthesis in Lactobacillus acetotolerans
Subsystem of Lactobacillus acetotolerans strain UBA4840 (Tjmoutinho/Lactobacillus), a genome-scale metabolic model of Lactobacillus acetotolerans. It holds 6 reactions and 1 gene.
The model file names no subsystems; reactions are grouped by the subsystem or pathway that their identifiers have in BiGG, VMH, KEGG or MetaCyc, so a group may be only a fragment of its pathway.

1. hydroxycinnamoyl-CoA:anthocyanidin 3,5-diglucoside 5-O-glucoside-6'''-O-hydroxycinnamoyltransferase, EC 2.3.1.153
   4-Coumaroyl-CoA + Pelargonin ⇌ CoA + Pelargonidin 3-O-beta-D-glucoside 5-O-(6-coumaroyl-beta-D-glucoside)  (cytosol)
   Genes: 1600_._18_._peg_._1153

2. hydroxycinnamoyl-CoA:anthocyanidin 3,5-diglucoside 5-O-glucoside-6'''-O-hydroxycinnamoyltransferase, EC 2.3.1.153
   Caffeoyl-CoA + Cyanin ⇌ CoA + Cyanidin 3-glucoside 5-caffeoylglucoside  (cytosol)
   Genes: 1600_._18_._peg_._1153

3. hydroxycinnamoyl-CoA:anthocyanidin 3,5-diglucoside 5-O-glucoside-6'''-O-hydroxycinnamoyltransferase, EC 2.3.1.153
   Caffeoyl-CoA + Delphin ⇌ CoA + Delphinidin 3-glucoside 5-caffoyl-glucoside  (cytosol)
   Genes: 1600_._18_._peg_._1153

4. hydroxycinnamoyl-CoA:anthocyanidin 3,5-diglucoside 5-O-glucoside-6'''-O-hydroxycinnamoyltransferase, EC 2.3.1.153
   4-Coumaroyl-CoA + Delphin ⇌ CoA + Delphinidin 3-O-beta-D-glucoside 5-O-(6-coumaroyl-beta-D-glucoside)  (cytosol)
   Genes: 1600_._18_._peg_._1153

5. hydroxycinnamoyl-CoA:anthocyanidin 3,5-diglucoside 5-O-glucoside-6'''-O-hydroxycinnamoyltransferase, EC 2.3.1.153
   Caffeoyl-CoA + Pelargonin ⇌ CoA + Pelargonidin 3-glucoside 5-caffeoylglucoside  (cytosol)
   Genes: 1600_._18_._peg_._1153

6. hydroxycinnamoyl-CoA:anthocyanidin 3,5-diglucoside 5-O-glucoside-6'''-O-hydroxycinnamoyltransferase, EC 2.3.1.153
   4-Coumaroyl-CoA + Cyanin ⇌ CoA + Cyanidin 3-O-beta-D-glucoside 5-O-(6-coumaroyl-beta-D-glucoside)  (cytosol)
   Genes: 1600_._18_._peg_._1153